8-amino-7-oxononanoate biosynthesis I in Edwardsiella ictaluri
Subsystem of Edwardsiella_ictaluri_Metacyc (JunGeng/Microbiota-D3), a genome-scale metabolic model of Edwardsiella ictaluri. It holds 7 reactions and 5 genes.

- Glutaryl-ACP-methyl-esters + Malonyl-acyl-carrierprotein- + H+ => 3-Ketopimeloyl-ACP-methyl-esters + Acyl carrier protein + CO2 in the system. 3-oxo-pimeloyl-[acp] methyl ester synthase (EC 2.3.1.179, 2.3.1.41), encoded by fabB [WP_015871998.1].
- 3-Ketopimeloyl-ACP-methyl-esters + NADPH + H+ => 3-hydroxypimeloyl-ACP-methyl-esters + NADP+ in the system. 3-oxo-pimeloyl-[acp] methyl ester reductase (EC 1.1.1.100), encoded by fabG [WP_015871657.1].
- 3-hydroxypimeloyl-ACP-methyl-esters => Enoylpimeloyl-ACP-methyl-esters + H2O in the system. 3-hydroxypimeloyl-[acp] methyl ester dehydratase (EC 4.2.1.59), encoded by fabZ [WP_035609348.1].
- 3-Ketoglutaryl-ACP-methyl-ester + NADPH + H+ => 3-Hydroxyglutaryl-ACP-methyl-ester + NADP+ in the system. 3-oxo-glutaryl-[acp] methyl ester reductase (EC 1.1.1.100), encoded by fabG [WP_015871657.1].
- 3-Hydroxyglutaryl-ACP-methyl-ester => Enoylglutaryl-ACP-methyl-esters + H2O in the system. 3-hydroxyglutaryl-[acp] methyl ester dehydratase (EC 4.2.1.59), encoded by fabZ [WP_035609348.1].
- O-[S-(6-methoxycarbonylhexanoyl)pantetheine-4'-phosphoryl]-L-serine(1-) residue + H2O => methanol + H+ + 7-Hydroxy-7-oxoheptanoyl-[acyl-carrier protein] in the system. pimeloyl-[acp] methyl ester esterase;pimeloyl-[acyl-carrier protein] methyl ester esterase;pimelyl-[acyl-carrier protein] methyl ester esterase (EC 3.1.1.85), encoded by bioH [WP_015872820.1].
- Malonyl-acyl-carrierprotein- + S-Adenosyl-L-methionine => S-adenosyl-L-homocysteine + Malonyl-acp-methyl-ester in the system. malonyl-CoA methyltransferase (EC 2.1.1.197), encoded by bioC [WP_015872093.1].